One subsystem of Soybean_GSMM (LucianaMartins26/DielModels), a genome-scale metabolic model of an organism or community that the file does not name: 3 reactions and 8 genes.
The model file names no subsystems; reactions are grouped by the subsystem or pathway that their identifiers have in BiGG, VMH, KEGG or MetaCyc, so a group may be only a fragment of its pathway.

1. ATP:NAD+ 2'-phosphotransferase
   ATP + NAD => ADP + NADP+ + H+  (cytosol)
   Genes: GN7V-44190 or GN7V-59823 or GN7V-41945 or GN7V-46433 or GN7V-53536 or GN7V-57939 or GN7V-58721 or GN7V-61303

2. NADP phosphatase
   NADP+ + H2O => NAD + phosphate  (cytosol)

3. ATP:NAD+ 2'-phosphotransferase
   ATP + NAD+ => ADP + NADP + H+  (compartment p)
   Genes: GN7V-44190 or GN7V-59823 or GN7V-41945 or GN7V-46433 or GN7V-53536 or GN7V-57939 or GN7V-58721 or GN7V-61303

Subsystem: NAD phosphorylation and dephosphorylation